A KEGG organism pathway
Organism: Thermotomaculum hydrothermale (Prokaryotes > Bacteria > Acidobacteriota > Thermotomaculum) (part 3 of 5)
Genes are placed on KEGG's reference pathway by orthology. The organism may not use every step.

## Reaction sequence 38 (genes listed for only part of it)
Step 6: 2-C-Methyl-D-erythritol 2,4-cyclodiphosphate <=> 1-Hydroxy-2-methyl-2-butenyl 4-diphosphate. 2-C-Methyl-D-erythritol 2,4-cyclodiphosphate + 2 Reduced ferredoxin <=> 1-Hydroxy-2-methyl-2-butenyl 4-diphosphate + H2O + 2 Oxidized ferredoxin (R08689, EC 1.17.7.1). Catalysed by (E)-4-hydroxy-3-methylbut-2-enyl-diphosphate synthase: gcpE (TTHT_1166). Alternatively: 1-Hydroxy-2-methyl-2-butenyl 4-diphosphate + H2O + Oxidized flavodoxin <=> 2-C-Methyl-D-erythritol 2,4-cyclodiphosphate + Reduced flavodoxin (R10859, EC 1.17.7.3). Catalysed by (E)-4-hydroxy-3-methylbut-2-enyl-diphosphate synthase: gcpE.
Step 7: 1-Hydroxy-2-methyl-2-butenyl 4-diphosphate <=> Isopentenyl diphosphate. Reaction R05884. No gene is listed for this step.
Step 8: Isopentenyl diphosphate <=> Dimethylallyl diphosphate. Reaction R01123. No gene is listed for this step.

## Reaction sequence 39 (genes listed for only part of it)
Step 1: Phosphoenolpyruvate + D-Erythrose 4-phosphate <=> 2-Dehydro-3-deoxy-D-arabino-heptonate 7-phosphate. Phosphoenolpyruvate + D-Erythrose 4-phosphate + H2O <=> 2-Dehydro-3-deoxy-D-arabino-heptonate 7-phosphate + Orthophosphate (R01826, EC 2.5.1.54). Catalysed by 3-deoxy-7-phosphoheptulonate synthase: TTHT_0038, TTHT_1660.
Step 2: 2-Dehydro-3-deoxy-D-arabino-heptonate 7-phosphate <=> 3-Dehydroquinate. 2-Dehydro-3-deoxy-D-arabino-heptonate 7-phosphate <=> 3-Dehydroquinate + Orthophosphate (R03083, EC 4.2.3.4). Catalysed by 3-dehydroquinate synthase: aroB (TTHT_0744).
Step 3: 3-Dehydroquinate <=> 3-Dehydroshikimate. 3-Dehydroquinate <=> 3-Dehydroshikimate + H2O (R03084, EC 4.2.1.10). Catalysed by 3-dehydroquinate dehydratase I: aroD (TTHT_0745).
Step 4: 3-Dehydroshikimate <=> Shikimate. Reaction R02413. No gene is listed for this step.
Step 5: Shikimate <=> Shikimate 3-phosphate. Reaction R02412. No gene is listed for this step.
Step 6: Shikimate 3-phosphate <=> 5-O-(1-Carboxyvinyl)-3-phosphoshikimate. Phosphoenolpyruvate + Shikimate 3-phosphate <=> Orthophosphate + 5-O-(1-Carboxyvinyl)-3-phosphoshikimate (R03460, EC 2.5.1.19). Catalysed by 3-phosphoshikimate 1-carboxyvinyltransferase: TTHT_1661.
Step 7: 5-O-(1-Carboxyvinyl)-3-phosphoshikimate <=> Chorismate. 5-O-(1-Carboxyvinyl)-3-phosphoshikimate <=> Chorismate + Orthophosphate (R01714, EC 4.2.3.5). Catalysed by chorismate synthase: aroC (TTHT_0978).

## Reaction sequence 40 (genes listed for only part of it)
Step 1: L-Glutamine <=> Carbamoyl phosphate. Reaction R00575. No gene is listed for this step.
Step 2: Carbamoyl phosphate <=> N-Carbamoyl-L-aspartate. Carbamoyl phosphate + L-Aspartate <=> Orthophosphate + N-Carbamoyl-L-aspartate (R01397, EC 2.1.3.2). Catalysed by aspartate carbamoyltransferase catalytic subunit: pyrB (TTHT_0609).
Step 3: N-Carbamoyl-L-aspartate <=> (S)-Dihydroorotate. (S)-Dihydroorotate + H2O <=> N-Carbamoyl-L-aspartate (R01993, EC 3.5.2.3). Catalysed by dihydroorotase: pyrC (TTHT_0610).
Step 4: (S)-Dihydroorotate <=> Orotate. (S)-Dihydroorotate + NAD+ <=> Orotate + H+ + NADH (R01869, EC 1.3.1.14). Catalysed by dihydroorotate dehydrogenase electron transfer subunit: pyrDII (TTHT_0664); dihydroorotate dehydrogenase (NAD+) catalytic subunit: pyrD (TTHT_0663).
Step 5: Orotate + 5-Phospho-alpha-D-ribose 1-diphosphate <=> Orotidine 5'-phosphate. Orotidine 5'-phosphate + Diphosphate <=> Orotate + 5-Phospho-alpha-D-ribose 1-diphosphate (R01870, EC 2.4.2.10). Catalysed by orotate phosphoribosyltransferase: pyrE (TTHT_1886).
Step 6: Orotidine 5'-phosphate <=> UMP. Orotidine 5'-phosphate <=> UMP + CO2 (R00965, EC 4.1.1.23). Catalysed by orotidine-5'-phosphate decarboxylase: pyrF (TTHT_0662).

## Reaction sequence 41 (genes listed for only part of it)
Step 1: UDP <=> dUDP. Reaction R02018 (nrdA), as in step 7 of reaction sequence 34.
Step 2: dUDP <=> dUTP. Reaction R02331 (ndk), as in step 8 of reaction sequence 34.
Step 3: dUTP <=> dUMP. dUTP + H2O <=> dUMP + Diphosphate (R02100, EC 3.6.1.23). Catalysed by dUTP diphosphatase: dut (TTHT_2067).
Step 4: dUMP <=> dTMP. Reaction R02101 or R06613. No gene is listed for this step.
Step 5: dTMP <=> dTDP. ATP + dTMP <=> ADP + dTDP (R02094, EC 2.7.4.9). Catalysed by dTMP kinase: tmk (TTHT_1511).
Step 6: dTDP <=> dTTP. ATP + dTDP <=> ADP + dTTP (R02093, EC 2.7.4.6). Catalysed by nucleoside-diphosphate kinase: ndk.

## Reaction sequence 42 (genes listed for only part of it)
Step 1: Chorismate <=> 3-[(1-Carboxyvinyl)oxy]benzoate. Chorismate <=> 3-[(1-Carboxyvinyl)oxy]benzoate + H2O (R10666, EC 4.2.1.151). Catalysed by chorismate dehydratase: TTHT_0652.
Step 2: 3-[(1-Carboxyvinyl)oxy]benzoate <=> 6-Amino-6-deoxyfutalosine. S-Adenosyl-L-methionine + 3-[(1-Carboxyvinyl)oxy]benzoate + H2O <=> 6-Amino-6-deoxyfutalosine + L-Methionine + HCO3- (R10667, EC 2.5.1.120). Catalysed by aminodeoxyfutalosine synthase: mqnE (TTHT_0590).
Step 3: 6-Amino-6-deoxyfutalosine <=> Futalosine. Reaction R10695. No gene is listed for this step.
Step 4: Futalosine <=> Dehypoxanthine futalosine. Futalosine + H2O <=> Dehypoxanthine futalosine + Hypoxanthine (R08587, EC 3.2.2.26). Catalysed by futalosine hydrolase: mtn (TTHT_2100).
Step 5: Dehypoxanthine futalosine <=> Cyclic dehypoxanthine futalosine. Dehypoxanthine futalosine + S-Adenosyl-L-methionine <=> Cyclic dehypoxanthine futalosine + 5'-Deoxyadenosine + L-Methionine (R08588, EC 1.21.98.1). Catalysed by cyclic dehypoxanthinyl futalosine synthase: mqnC (TTHT_1454).
Step 6: Cyclic dehypoxanthine futalosine <=> 1,4-Dihydroxy-6-naphthoate. Cyclic dehypoxanthine futalosine <=> 1,4-Dihydroxy-6-naphthoate + Glycerone (R08589, EC 4.1.99.29). Catalysed by 5,8-dihydroxy-2-naphthoate synthase: mqnD (TTHT_2153).

## Reaction sequence 43
Step 1: Chorismate <=> Prephenate (R01715, EC 5.4.99.5). Catalysed by chorismate mutase / prephenate dehydratase: pheA (TTHT_1662).
Step 2: Prephenate <=> 3-(4-Hydroxyphenyl)pyruvate. Prephenate + NAD+ <=> 3-(4-Hydroxyphenyl)pyruvate + CO2 + NADH + H+ (R01728, EC 1.3.1.12). Catalysed by prephenate dehydrogenase: TTHT_1663.
Step 3: 3-(4-Hydroxyphenyl)pyruvate <=> L-Tyrosine. L-Tyrosine + 2-Oxoglutarate <=> 3-(4-Hydroxyphenyl)pyruvate + L-Glutamate (R00734, EC 2.6.1.1, 2.6.1.9). Catalysed by aspartate aminotransferase: aspB (TTHT_1798); histidinol-phosphate aminotransferase: TTHT_1664, TTHT_1773.

## Reaction sequence 44
Step 1: Dimethylallyl diphosphate + Isopentenyl diphosphate <=> Geranyl diphosphate. Dimethylallyl diphosphate + Isopentenyl diphosphate <=> Diphosphate + Geranyl diphosphate (R01658, EC 2.5.1.1). Catalysed by geranylgeranyl diphosphate synthase, type II: ispA (TTHT_0896).
Step 2: Geranyl diphosphate + Isopentenyl diphosphate <=> trans,trans-Farnesyl diphosphate. Geranyl diphosphate + Isopentenyl diphosphate <=> Diphosphate + trans,trans-Farnesyl diphosphate (R02003, EC 2.5.1.10). Catalysed by geranylgeranyl diphosphate synthase, type II: ispA.
Step 3: trans,trans-Farnesyl diphosphate + Isopentenyl diphosphate <=> Geranylgeranyl diphosphate. trans,trans-Farnesyl diphosphate + Isopentenyl diphosphate <=> Diphosphate + Geranylgeranyl diphosphate (R02061, EC 2.5.1.29). Catalysed by geranylgeranyl diphosphate synthase, type II: ispA.

## Reaction sequence 45 (genes listed for only part of it)
Step 1: L-Methionine <=> S-Adenosyl-L-methionine. Orthophosphate + Diphosphate + S-Adenosyl-L-methionine <=> ATP + L-Methionine + H2O (R00177, EC 2.5.1.6). Catalysed by S-adenosylmethionine synthetase: metK (TTHT_1845).
Step 2: S-Adenosyl-L-methionine <=> S-Adenosyl-L-homocysteine. S-Adenosyl-L-methionine + DNA cytosine <=> S-Adenosyl-L-homocysteine + 5-Methylcytosine in DNA (R04858, EC 2.1.1.37). Catalysed by DNA (cytosine-5)-methyltransferase 1: dcm (TTHT_0287).
Step 3: S-Adenosyl-L-homocysteine <=> L-Homocysteine. S-Adenosyl-L-homocysteine + H2O <=> Adenosine + L-Homocysteine (R00192, EC 3.13.2.1). Catalysed by adenosylhomocysteinase: ahcY (TTHT_2191).
Step 4: L-Serine + L-Homocysteine <=> L-Cystathionine. Reaction R01290. No gene is listed for this step.

## Reaction sequence 46 (genes listed for only part of it)
Step 1: Sedoheptulose 7-phosphate <=> D-glycero-beta-D-manno-Heptose 7-phosphate. Reaction R05645. No gene is listed for this step.
Step 2: D-glycero-beta-D-manno-Heptose 7-phosphate <=> D-glycero-beta-D-manno-Heptose 1,7-bisphosphate. ATP + D-glycero-beta-D-manno-Heptose 7-phosphate <=> ADP + D-glycero-beta-D-manno-Heptose 1,7-bisphosphate (R05646, EC 2.7.1.167). Catalysed by D-glycero-beta-D-manno-heptose-7-phosphate kinase: gmhC (TTHT_2098).
Step 3: D-glycero-beta-D-manno-Heptose 1,7-bisphosphate <=> D-glycero-beta-D-manno-Heptose 1-phosphate. D-glycero-beta-D-manno-Heptose 1,7-bisphosphate + H2O <=> D-glycero-beta-D-manno-Heptose 1-phosphate + Orthophosphate (R05647, EC 3.1.3.82). Catalysed by D-glycero-D-manno-heptose 1,7-bisphosphate phosphatase: gmhB (TTHT_2097).
Step 4: D-glycero-beta-D-manno-Heptose 1-phosphate <=> ADP-D-glycero-beta-D-manno-heptose. ATP + D-glycero-beta-D-manno-Heptose 1-phosphate <=> Diphosphate + ADP-D-glycero-beta-D-manno-heptose (R05644, EC 2.7.7.70). Catalysed by D-glycero-beta-D-manno-heptose 1-phosphate adenylyltransferase: TTHT_2099.
Step 5: ADP-D-glycero-beta-D-manno-heptose <=> ADP-L-glycero-beta-D-manno-heptose. Reaction R05176. No gene is listed for this step.

## Reaction sequence 47 (genes listed for only part of it)
Step 1: Tetrahydrofolate <=> 5,10-Methylenetetrahydrofolate. 5,10-Methylenetetrahydrofolate + Glycine + H2O <=> Tetrahydrofolate + L-Serine (R00945, EC 2.1.2.1). Catalysed by glycine hydroxymethyltransferase: glyA (TTHT_1614).
Step 2: 5,10-Methylenetetrahydrofolate <=> 5,10-Methenyltetrahydrofolate. 5,10-Methylenetetrahydrofolate + NADP+ <=> 5,10-Methenyltetrahydrofolate + NADPH (R01220, EC 1.5.1.5). Catalysed by methylenetetrahydrofolate dehydrogenase (NADP+) / methenyltetrahydrofolate cyclohydrolase: folD (TTHT_0797).
Step 3: 5,10-Methenyltetrahydrofolate <=> 10-Formyltetrahydrofolate. 5,10-Methenyltetrahydrofolate + H2O <=> 10-Formyltetrahydrofolate + H+ (R01655, EC 3.5.4.9). Catalysed by methylenetetrahydrofolate dehydrogenase (NADP+) / methenyltetrahydrofolate cyclohydrolase: folD.
Step 4: 10-Formyltetrahydrofolate <=> Tetrahydrofolate. Reaction R00943. No gene is listed for this step.

## Reaction sequence 48
Step 1: Propanoyl-CoA <=> (S)-Methylmalonyl-CoA. ATP + Propanoyl-CoA + HCO3- <=> ADP + Orthophosphate + (S)-Methylmalonyl-CoA (R01859, EC 6.4.1.3). Catalysed by propionyl-CoA carboxylase beta subunit: pccB (TTHT_1636).
Step 2: (S)-Methylmalonyl-CoA <=> (R)-Methylmalonyl-CoA. (R)-Methylmalonyl-CoA <=> (S)-Methylmalonyl-CoA (R02765, EC 5.1.99.1). Catalysed by methylmalonyl-CoA/ethylmalonyl-CoA epimerase: epi (TTHT_0798).
Step 3: (R)-Methylmalonyl-CoA <=> Succinyl-CoA (R00833, EC 5.4.99.2). Catalysed by methylmalonyl-CoA mutase, N-terminal domain: mcmA1 (TTHT_1193); methylmalonyl-CoA mutase, C-terminal domain: mcmA2 (TTHT_1299).

## Reaction sequence 49 (genes listed for only part of it)
Step 1: Octanoyl-[acp] <=> [Lipoyl-carrier protein E2]-N6-octanoyl-L-lysine. Reaction R12427. No gene is listed for this step.
Step 2: [Lipoyl-carrier protein E2]-N6-octanoyl-L-lysine <=> Enzyme N6-(dihydrolipoyl)lysine. [Lipoyl-carrier protein E2]-N6-octanoyl-L-lysine + [Fe-S] cluster scaffold protein carrying a [4Fe-4S]2+ cluster + 2 S-Adenosyl-L-methionine + 2 Reduced [2Fe-2S] ferredoxin + 8 H+ <=> Enzyme N6-(dihydrolipoyl)lysine + [Fe-S] cluster scaffold protein + 2 Hydrogen sulfide + 4 Fe2+ + 2 L-Methionine + 2 5'-Deoxyadenosine + 2 Oxidized [2Fe-2S] ferredoxin (R12423, EC 2.8.1.8). Catalysed by lipoyl synthase: lipA (TTHT_0492).
Step 3: From the substrate of step 1: Octanoyl-[acp] <=> [Glycine cleavage system H]-N6-octanoyl-L-lysine. Octanoyl-[acp] + Glycine cleavage system H <=> [Glycine cleavage system H]-N6-octanoyl-L-lysine + Acyl-carrier protein (R12428, EC 2.3.1.181). Catalysed by lipoyl(octanoyl) transferase: lplA (TTHT_2223).
Step 4: [Glycine cleavage system H]-N6-octanoyl-L-lysine <=> Dihydrolipoylprotein. [Glycine cleavage system H]-N6-octanoyl-L-lysine + [Fe-S] cluster scaffold protein carrying a [4Fe-4S]2+ cluster + 2 S-Adenosyl-L-methionine + 2 Reduced [2Fe-2S] ferredoxin + 8 H+ <=> Dihydrolipoylprotein + [Fe-S] cluster scaffold protein + 2 Hydrogen sulfide + 4 Fe2+ + 2 L-Methionine + 2 5'-Deoxyadenosine + 2 Oxidized [2Fe-2S] ferredoxin (R12424, EC 2.8.1.8). Catalysed by lipoyl synthase: lipA.

## Reaction sequence 50 (genes listed for only part of it)
Step 1: GMP <=> Guanosine. GMP + H2O <=> Guanosine + Orthophosphate (R01227, EC 3.1.3.5). Catalysed by 5'-nucleotidase: TTHT_0219; 5'/3'-nucleotidase: surE.
Step 2: Guanosine <=> Guanine. Guanosine + Orthophosphate <=> Guanine + alpha-D-Ribose 1-phosphate (R02147, EC 2.4.2.1). Catalysed by purine-nucleoside phosphorylase: punA; purine-nucleoside/S-methyl-5'-thioadenosine phosphorylase / adenosine deaminase: TTHT_1530.
Step 3: Guanine <=> Xanthine. Reaction R01676. No gene is listed for this step.
Step 4: Xanthine <=> Urate. Reaction R02103 (xdhA, xdhB), as in step 7 of reaction sequence 7.

## Reaction sequence 51 (genes listed for only part of it)
Step 1: 5-(2-Hydroxyethyl)-4-methylthiazole <=> 4-Methyl-5-(2-phosphooxyethyl)thiazole. Reaction R04448. No gene is listed for this step.
Step 2: New starting compound: 4-Amino-5-hydroxymethyl-2-methylpyrimidine <=> 4-Amino-2-methyl-5-(phosphooxymethyl)pyrimidine. ATP + 4-Amino-5-hydroxymethyl-2-methylpyrimidine <=> ADP + 4-Amino-2-methyl-5-(phosphooxymethyl)pyrimidine (R03471, EC 2.7.1.49). Catalysed by hydroxymethylpyrimidine/phosphomethylpyrimidine kinase: thiD.
Step 3: 4-Amino-2-methyl-5-(phosphooxymethyl)pyrimidine <=> 4-Amino-5-hydroxymethyl-2-methylpyrimidine diphosphate. Reaction R04509 (thiD), as in step 7 of reaction sequence 4.
Step 4: 4-Amino-5-hydroxymethyl-2-methylpyrimidine diphosphate + 4-Methyl-5-(2-phosphooxyethyl)thiazole <=> Thiamin monophosphate. 4-Amino-5-hydroxymethyl-2-methylpyrimidine diphosphate + 4-Methyl-5-(2-phosphooxyethyl)thiazole <=> Diphosphate + Thiamin monophosphate (R03223, EC 2.5.1.3). Catalysed by thiamine-phosphate pyrophosphorylase: TTHT_1241.

## Reaction sequence 52 (genes listed for only part of it)
Step 1: D-Fructose 6-phosphate <=> D-Mannose 6-phosphate. Reaction R00772. No gene is listed for this step.
Step 2: D-Mannose 6-phosphate <=> D-Mannose 1-phosphate (R01818, EC 5.4.2.8). Catalysed by phosphomannomutase / phosphoglucomutase: TTHT_0022.
Step 3: D-Mannose 1-phosphate <=> GDP-mannose. GTP + D-Mannose 1-phosphate <=> Diphosphate + GDP-mannose (R00885, EC 2.7.7.13). Catalysed by mannose-1-phosphate guanylyltransferase: TTHT_1523; mannose-1-phosphate guanylyltransferase: manC (TTHT_1966).
Step 4: GDP-mannose <=> GDP-4-dehydro-6-deoxy-D-mannose. Reaction R00888 (gmd), as in step 1 of reaction sequence 28.
Step 5: GDP-4-dehydro-6-deoxy-D-mannose <=> GDP-4-amino-4,6-dideoxy-alpha-D-mannose. Reaction R10460. No gene is listed for this step.

## Reaction sequence 53
Step 1: Starch <=> D-Glucose 1-phosphate. Starch + Orthophosphate <=> Amylose + D-Glucose 1-phosphate (R02111, EC 2.4.1.1). Catalysed by glycogen phosphorylase: glgP (TTHT_0640); 4-alpha-glucanotransferase: amyA (TTHT_1874).
Step 2: D-Glucose 1-phosphate <=> D-Glucose 6-phosphate (R08639, EC 5.4.2.2). Catalysed by phosphomannomutase / phosphoglucomutase: TTHT_0022.

## Reaction sequence 54 (genes listed for only part of it)
Step 1: 1,6-Anhydro-N-acetyl-beta-muramate <=> N-Acetylmuramic acid 6-phosphate. ATP + 1,6-Anhydro-N-acetyl-beta-muramate + H2O <=> ADP + N-Acetylmuramic acid 6-phosphate (R12755, EC 2.7.1.170). Catalysed by anhydro-N-acetylmuramic acid kinase: anmK (TTHT_0651).
Step 2: N-Acetylmuramic acid 6-phosphate <=> N-Acetylmuramate. Reaction R11785. No gene is listed for this step.
Step 3: N-Acetylmuramate <=> N-Acetylmuramic acid alpha-1-phosphate. N-Acetylmuramate + ATP <=> N-Acetylmuramic acid alpha-1-phosphate + ADP (R11024, EC 2.7.1.221). Catalysed by N-acetylmuramate 1-kinase: amgK (TTHT_0997).
Step 4: N-Acetylmuramic acid alpha-1-phosphate <=> UDP-N-acetylmuramate. Reaction R11025. No gene is listed for this step.

## Further reactions
* (S)-3-Hydroxyhexadecanoyl-CoA <=> 3-Oxopalmitoyl-CoA. (S)-3-Hydroxyhexadecanoyl-CoA + NAD+ <=> 3-Oxopalmitoyl-CoA + NADH + H+ (R04737, EC 1.1.1.35). Catalysed by 3-hydroxyacyl-CoA dehydrogenase: fadN (TTHT_0008).
* 3-Oxopalmitoyl-CoA <=> Tetradecanoyl-CoA + Acetyl-CoA. Tetradecanoyl-CoA + Acetyl-CoA <=> CoA + 3-Oxopalmitoyl-CoA (R03991, EC 2.3.1.16). Catalysed by acetyl-CoA acyltransferase: fadA (TTHT_0007).
* (S)-3-Hydroxytetradecanoyl-CoA <=> 3-Oxotetradecanoyl-CoA. (S)-3-Hydroxytetradecanoyl-CoA + NAD+ <=> 3-Oxotetradecanoyl-CoA + NADH (R04739, EC 1.1.1.35). Catalysed by 3-hydroxyacyl-CoA dehydrogenase: fadN.
* 3-Oxotetradecanoyl-CoA <=> Lauroyl-CoA + Acetyl-CoA. Lauroyl-CoA + Acetyl-CoA <=> CoA + 3-Oxotetradecanoyl-CoA (R03858, EC 2.3.1.16). Catalysed by acetyl-CoA acyltransferase: fadA.
* (S)-3-Hydroxydodecanoyl-CoA <=> 3-Oxododecanoyl-CoA. (S)-3-Hydroxydodecanoyl-CoA + NAD+ <=> 3-Oxododecanoyl-CoA + NADH + H+ (R04741, EC 1.1.1.35). Catalysed by 3-hydroxyacyl-CoA dehydrogenase: fadN.
* 3-Oxododecanoyl-CoA <=> Decanoyl-CoA + Acetyl-CoA. Decanoyl-CoA + Acetyl-CoA <=> CoA + 3-Oxododecanoyl-CoA (R04742, EC 2.3.1.16). Catalysed by acetyl-CoA acyltransferase: fadA.
* (S)-Hydroxydecanoyl-CoA <=> 3-Oxodecanoyl-CoA. (S)-Hydroxydecanoyl-CoA + NAD+ <=> 3-Oxodecanoyl-CoA + NADH + H+ (R04743, EC 1.1.1.35). Catalysed by 3-hydroxyacyl-CoA dehydrogenase: fadN.
* 3-Oxodecanoyl-CoA <=> Octanoyl-CoA + Acetyl-CoA. Octanoyl-CoA + Acetyl-CoA <=> CoA + 3-Oxodecanoyl-CoA (R03778, EC 2.3.1.16). Catalysed by acetyl-CoA acyltransferase: fadA.
* (S)-3-Hydroxyoctanoyl-CoA <=> 3-Oxooctanoyl-CoA. (S)-3-Hydroxyoctanoyl-CoA + NAD+ <=> 3-Oxooctanoyl-CoA + NADH + H+ (R04745, EC 1.1.1.35). Catalysed by 3-hydroxyacyl-CoA dehydrogenase: fadN.
* 3-Oxooctanoyl-CoA <=> Hexanoyl-CoA + Acetyl-CoA. Hexanoyl-CoA + Acetyl-CoA <=> CoA + 3-Oxooctanoyl-CoA (R04747, EC 2.3.1.16). Catalysed by acetyl-CoA acyltransferase: fadA.
* Hexanoyl-CoA <=> trans-Hex-2-enoyl-CoA. Hexanoyl-CoA + FAD <=> trans-Hex-2-enoyl-CoA + FADH2 (R04751, EC 1.3.8.1). Catalysed by butyryl-CoA dehydrogenase: TTHT_0636, TTHT_1587, TTHT_1728.
* (S)-Hydroxyhexanoyl-CoA <=> 3-Oxohexanoyl-CoA. (S)-Hydroxyhexanoyl-CoA + NAD+ <=> 3-Oxohexanoyl-CoA + NADH + H+ (R04748, EC 1.1.1.35). Catalysed by 3-hydroxyacyl-CoA dehydrogenase: fadN.
* 3-Oxohexanoyl-CoA <=> Butanoyl-CoA + Acetyl-CoA. Acetyl-CoA + Butanoyl-CoA <=> CoA + 3-Oxohexanoyl-CoA (R01177, EC 2.3.1.16, 2.3.1.9). Catalysed by acetyl-CoA C-acetyltransferase: TTHT_1064, TTHT_1589; acetyl-CoA acyltransferase: fadA.
* Butanoyl-CoA <=> Crotonoyl-CoA. Butanoyl-CoA + FAD <=> FADH2 + Crotonoyl-CoA (R01175, EC 1.3.8.1). Catalysed by butyryl-CoA dehydrogenase: TTHT_0636, TTHT_1587, TTHT_1728.
* Crotonoyl-CoA <=> (S)-3-Hydroxybutanoyl-CoA. (S)-3-Hydroxybutanoyl-CoA <=> Crotonoyl-CoA + H2O (R03026, EC 4.2.1.150). Catalysed by short-chain-enoyl-CoA hydratase: crt (TTHT_2177).
* (S)-3-Hydroxybutanoyl-CoA <=> Acetoacetyl-CoA. (S)-3-Hydroxybutanoyl-CoA + NAD+ <=> Acetoacetyl-CoA + NADH + H+ (R01975, EC 1.1.1.35). Catalysed by 3-hydroxyacyl-CoA dehydrogenase: fadN.
* Acetoacetyl-CoA <=> Acetyl-CoA. 2 Acetyl-CoA <=> CoA + Acetoacetyl-CoA (R00238, EC 2.3.1.16, 2.3.1.9). Catalysed by acetyl-CoA C-acetyltransferase: TTHT_1064, TTHT_1589; acetyl-CoA acyltransferase: fadA.
* 3-Oxopropanoate <=> 3-Hydroxypropanoate. 3-Hydroxypropanoate + NADP+ <=> 3-Oxopropanoate + NADPH + H+ (R09289, EC 1.1.1.-). Catalysed by 3-hydroxy acid dehydrogenase / malonic semialdehyde reductase: sdh (TTHT_0131).
* Acetaldehyde <=> Acetyl-CoA. Acetaldehyde + CoA + NAD+ <=> Acetyl-CoA + NADH + H+ (R00228, EC 1.2.1.10). Catalysed by acetaldehyde dehydrogenase / alcohol dehydrogenase: TTHT_1726.
* 3-Oxo-OPC8-CoA <=> OPC6-CoA. OPC6-CoA + Acetyl-CoA <=> CoA + 3-Oxo-OPC8-CoA (R07891, EC 2.3.1.16). Catalysed by acetyl-CoA acyltransferase: fadA.
* 3-Oxo-OPC6-CoA <=> OPC4-CoA. OPC4-CoA + Acetyl-CoA <=> CoA + 3-Oxo-OPC6-CoA (R07895, EC 2.3.1.16). Catalysed by acetyl-CoA acyltransferase: fadA.
* 3-Oxo-OPC4-CoA <=> (+)-7-Isojasmonic acid CoA. (+)-7-Isojasmonic acid CoA + Acetyl-CoA <=> CoA + 3-Oxo-OPC4-CoA (R07899, EC 2.3.1.16). Catalysed by acetyl-CoA acyltransferase: fadA.
* (2S)-Ethylmalonyl-CoA <=> (2R)-Ethylmalonyl-CoA (R09979, EC 5.1.99.1). Catalysed by methylmalonyl-CoA/ethylmalonyl-CoA epimerase: epi.
* 2-Oxoglutarate <=> L-Glutamate. L-Glutamate + NADP+ + H2O <=> 2-Oxoglutarate + Ammonia + NADPH + H+ (R00248, EC 1.4.1.13). Catalysed by glutamate synthase (NADPH) small chain: TTHT_1925, TTHT_2133.
* 6-(Hydroxymethyl)-7,8-dihydropterin <=> 6-Hydroxymethyl-7,8-dihydropterin diphosphate. ATP + 6-(Hydroxymethyl)-7,8-dihydropterin <=> AMP + 6-Hydroxymethyl-7,8-dihydropterin diphosphate (R03503, EC 2.7.6.3). Catalysed by 2-amino-4-hydroxy-6-hydroxymethyldihydropteridine diphosphokinase: folK (TTHT_0476).
* 6-(Hydroxymethyl)-7,8-dihydropterin <=> Dihydropteroate. 6-(Hydroxymethyl)-7,8-dihydropterin + 4-Aminobenzoate <=> Dihydropteroate + H2O (R03066, EC 2.5.1.15). Catalysed by dihydropteroate synthase: folP (TTHT_1046).
* 6-Hydroxymethyl-7,8-dihydropterin diphosphate <=> Dihydropteroate. 6-Hydroxymethyl-7,8-dihydropterin diphosphate + 4-Aminobenzoate <=> Diphosphate + Dihydropteroate (R03067, EC 2.5.1.15). Catalysed by dihydropteroate synthase: folP.
* Dihydropteroate <=> Dihydrofolate. ATP + Dihydropteroate + L-Glutamate <=> ADP + Orthophosphate + Dihydrofolate (R02237, EC 6.3.2.12, 6.3.2.17). Catalysed by dihydrofolate synthase / folylpolyglutamate synthase: folC (TTHT_2036).
* 5'-Methylthioadenosine <=> S-Methyl-5-thio-D-ribose 1-phosphate. 5'-Methylthioadenosine + Orthophosphate <=> Adenine + S-Methyl-5-thio-D-ribose 1-phosphate (R01402, EC 2.4.2.28). Catalysed by purine-nucleoside/S-methyl-5'-thioadenosine phosphorylase / adenosine deaminase: TTHT_1530.
* S-Methyl-5-thio-D-ribose 1-phosphate <=> S-Methyl-5-thio-D-ribulose 1-phosphate (R04420, EC 5.3.1.23). Catalysed by methylthioribose-1-phosphate isomerase: mtnA (TTHT_0667).
* trans-Anhydromevalonate 5-phosphate <=> Isopentenyl phosphate. trans-Anhydromevalonate 5-phosphate <=> Isopentenyl phosphate + CO2 (R12895, EC 4.1.1.126). Catalysed by flavin prenyltransferase: ubiX (TTHT_0588).
* (S)-3-Methyl-2-oxopentanoic acid <=> L-Isoleucine. L-Isoleucine + 2-Oxoglutarate <=> (S)-3-Methyl-2-oxopentanoic acid + L-Glutamate (R02199, EC 2.6.1.42). Catalysed by branched-chain amino acid aminotransferase: TTHT_0385, TTHT_0799.
* Glutaryl-CoA <=> Crotonoyl-CoA. Glutaryl-CoA + Electron-transferring flavoprotein <=> Crotonoyl-CoA + Reduced electron-transferring flavoprotein + CO2 (R02488, EC 1.3.8.6). Catalysed by glutaryl-CoA dehydrogenase: gcdH (TTHT_1695).
* L-2-Aminoadipate 6-semialdehyde <=> L-2-Aminoadipate (R13037). Catalysed by L-aminoadipate-semialdehyde dehydrogenase: TTHT_1805.
* 3-(Imidazol-4-yl)-2-oxopropyl phosphate <=> L-Histidinol phosphate. L-Histidinol phosphate + 2-Oxoglutarate <=> 3-(Imidazol-4-yl)-2-oxopropyl phosphate + L-Glutamate (R03243, EC 2.6.1.9). Catalysed by histidinol-phosphate aminotransferase: TTHT_1664, TTHT_1773.
* Hydroxypyruvate <=> D-Glycerate. D-Glycerate + NAD+ <=> Hydroxypyruvate + NADH + H+ (R01388, EC 1.1.1.26). Catalysed by glyoxylate reductase: gyaR (TTHT_2242).
* D-Glycerate <=> 2-Phospho-D-glycerate. D-Glycerate + ATP <=> 2-Phospho-D-glycerate + ADP (R08572, EC 2.7.1.165). Catalysed by glycerate 2-kinase: ttuD (TTHT_0209).
* alpha-D-Glucose 6-phosphate <=> beta-D-Glucose 6-phosphate (R02739, EC 5.3.1.9). Catalysed by glucose-6-phosphate isomerase: pgi.
* 2-Phosphoglycolate <=> Glycolate. 2-Phosphoglycolate + H2O <=> Glycolate + Orthophosphate (R01334, EC 3.1.3.18). Catalysed by phosphoglycolate phosphatase: gph (TTHT_0515).
* Glycolate + Oxygen <=> Glyoxylate + Hydrogen peroxide (R00475, EC 1.1.3.15). Catalysed by glycolate dehydrogenase FAD-linked subunit: glcD (TTHT_1561); glycolate dehydrogenase iron-sulfur subunit: glcF (TTHT_1570).
* Uridine <=> alpha-D-Ribose 1-phosphate. Uridine + Orthophosphate <=> Uracil + alpha-D-Ribose 1-phosphate (R01876, EC 2.4.2.2). Catalysed by pyrimidine-nucleoside phosphorylase: pdp (TTHT_0110).
* D-Ribulose 1-phosphate <=> Glycerone phosphate. D-Ribulose 1-phosphate <=> Glycerone phosphate + Glycolaldehyde (R12696, EC 4.1.2.17). Catalysed by L-fuculose-phosphate aldolase: fucA (TTHT_1372).
* GTP <=> 2,5-Diamino-6-(5-phospho-D-ribosylamino)pyrimidin-4(3H)-one. GTP + 4 H2O <=> Formate + 2,5-Diamino-6-(5-phospho-D-ribosylamino)pyrimidin-4(3H)-one + 2 Orthophosphate (R00425, EC 3.5.4.25). Catalysed by 3,4-dihydroxy 2-butanone 4-phosphate synthase / GTP cyclohydrolase II: ribBA (TTHT_0836).
* 2,5-Diamino-6-(5-phospho-D-ribosylamino)pyrimidin-4(3H)-one <=> 5-Amino-6-(5'-phosphoribosylamino)uracil. 2,5-Diamino-6-(5-phospho-D-ribosylamino)pyrimidin-4(3H)-one + H2O <=> 5-Amino-6-(5'-phosphoribosylamino)uracil + Ammonia (R03459, EC 3.5.4.26). Catalysed by diaminohydroxyphosphoribosylaminopyrimidine deaminase / 5-amino-6-(5-phosphoribosylamino)uracil reductase: ribD (TTHT_0833).
* 5-Amino-6-(5'-phosphoribosylamino)uracil <=> 5-Amino-6-(5'-phospho-D-ribitylamino)uracil. 5-Amino-6-(5'-phospho-D-ribitylamino)uracil + NADP+ <=> 5-Amino-6-(5'-phosphoribosylamino)uracil + NADPH + H+ (R03458, EC 1.1.1.193). Catalysed by diaminohydroxyphosphoribosylaminopyrimidine deaminase / 5-amino-6-(5-phosphoribosylamino)uracil reductase: ribD.
* D-Ribulose 5-phosphate <=> L-3,4-Dihydroxybutan-2-one 4-phosphate. D-Ribulose 5-phosphate <=> L-3,4-Dihydroxybutan-2-one 4-phosphate + Formate (R07281, EC 4.1.99.12). Catalysed by 3,4-dihydroxy 2-butanone 4-phosphate synthase / GTP cyclohydrolase II: ribBA.
* 5-Amino-6-(1-D-ribitylamino)uracil + L-3,4-Dihydroxybutan-2-one 4-phosphate <=> 6,7-Dimethyl-8-(D-ribityl)lumazine. 5-Amino-6-(1-D-ribitylamino)uracil + L-3,4-Dihydroxybutan-2-one 4-phosphate <=> 6,7-Dimethyl-8-(D-ribityl)lumazine + 2 H2O + Orthophosphate (R04457, EC 2.5.1.78). Catalysed by 6,7-dimethyl-8-ribityllumazine synthase: ribH (TTHT_0837).
* Riboflavin <=> FMN. ATP + Riboflavin <=> ADP + FMN (R00549, EC 2.7.1.26). Catalysed by riboflavin kinase / FMN adenylyltransferase: ribF (TTHT_0243).
* FMN <=> FAD. ATP + FMN <=> Diphosphate + FAD (R00161, EC 2.7.7.2). Catalysed by riboflavin kinase / FMN adenylyltransferase: ribF.
* Demethylmenaquinol <=> Menaquinol. Demethylmenaquinol + S-Adenosyl-L-methionine <=> Menaquinol + S-Adenosyl-L-homocysteine (R09736, EC 2.1.1.163). Catalysed by demethylmenaquinone methyltransferase / 2-methoxy-6-polyprenyl-1,4-benzoquinol methylase: TTHT_1243.
* 4-Hydroxybenzoate + all-trans-Polyprenyl diphosphate <=> 4-Hydroxy-3-polyprenylbenzoate. all-trans-Polyprenyl diphosphate + 4-Hydroxybenzoate <=> 4-Hydroxy-3-polyprenylbenzoate + Diphosphate (R05000, EC 2.5.1.39). Catalysed by 4-hydroxybenzoate polyprenyltransferase: ubiA (TTHT_0589).
* 4-Hydroxy-3-polyprenylbenzoate <=> 2-Polyprenylphenol. 2-Polyprenylphenol + CO2 <=> 4-Hydroxy-3-polyprenylbenzoate (R04985, EC 4.1.1.98). Catalysed by 4-hydroxy-3-polyprenylbenzoate decarboxylase: ubiD (TTHT_2060); flavin prenyltransferase: ubiX.
* 2-Methoxy-6-all-trans-polyprenyl-1,4-benzoquinol <=> 5-Methoxy-2-methyl-3-(all-trans-polyprenyl)benzene-1,4-diol. S-Adenosyl-L-methionine + 2-Methoxy-6-all-trans-polyprenyl-1,4-benzoquinol <=> S-Adenosyl-L-homocysteine + 5-Methoxy-2-methyl-3-(all-trans-polyprenyl)benzene-1,4-diol (R09737, EC 2.1.1.201). Catalysed by demethylmenaquinone methyltransferase / 2-methoxy-6-polyprenyl-1,4-benzoquinol methylase: TTHT_1243.
* LL-2,6-Diaminoheptanedioate <=> meso-2,6-Diaminoheptanedioate (R02735, EC 5.1.1.7). Catalysed by diaminopimelate epimerase: dapF (TTHT_0329).
* N-Succinyl-LL-2,6-diaminoheptanedioate <=> LL-2,6-Diaminoheptanedioate. N-Succinyl-LL-2,6-diaminoheptanedioate + H2O <=> Succinate + LL-2,6-Diaminoheptanedioate (R02734, EC 3.5.1.18). Catalysed by succinyl-diaminopimelate desuccinylase: dapE (TTHT_1877).
* L-Homocysteine <=> L-Methionine. 5-Methyltetrahydrofolate + L-Homocysteine <=> Tetrahydrofolate + L-Methionine (R00946, EC 2.1.1.13). Catalysed by 5-methyltetrahydrofolate--homocysteine methyltransferase: metH (TTHT_0779).
* Cob(II)yrinate a,c diamide <=> Adenosyl cobyrinate a,c diamide. 2 ATP + 2 Cob(II)yrinate a,c diamide + [Reduced NADPH---hemoprotein reductase] <=> 2 Triphosphate + 2 Adenosyl cobyrinate a,c diamide + [Oxidized NADPH---hemoprotein reductase] (R12184, EC 2.5.1.17). Catalysed by cob(I)alamin adenosyltransferase: TTHT_1001; cob(I)alamin adenosyltransferase: TTHT_1985.
* (3S)-3-Hydroxyadipyl-CoA <=> 3-Oxoadipyl-CoA. (3S)-3-Hydroxyadipyl-CoA + NAD+ <=> 3-Oxoadipyl-CoA + NADH + H+ (R06941, EC 1.1.1.157). Catalysed by 3-hydroxybutyryl-CoA dehydrogenase: TTHT_0445, TTHT_0873.
* 3-Oxoadipyl-CoA <=> Succinyl-CoA. Succinyl-CoA + Acetyl-CoA <=> CoA + 3-Oxoadipyl-CoA (R00829, EC 2.3.1.16). Catalysed by acetyl-CoA acyltransferase: fadA.
* (Z)-But-2-ene-1,2,3-tricarboxylate <=> (2S,3R)-3-Hydroxybutane-1,2,3-tricarboxylate. (2S,3R)-3-Hydroxybutane-1,2,3-tricarboxylate <=> (Z)-But-2-ene-1,2,3-tricarboxylate + H2O (R04425, EC 4.2.1.99). Catalysed by aconitate hydratase 2 / 2-methylisocitrate dehydratase: acnB.
* L-Leucine <=> 4-Methyl-2-oxopentanoate. L-Leucine + 2-Oxoglutarate <=> 4-Methyl-2-oxopentanoate + L-Glutamate (R01090, EC 2.6.1.42). Catalysed by branched-chain amino acid aminotransferase: TTHT_0385, TTHT_0799.

The pathway described above: Metabolic pathways - Thermotomaculum hydrothermale
KEGG pathway thyd01100
